One subsystem of filtered-Reactions.tbl (DriesClose/Validation-PaRMMoSaHN), a genome-scale metabolic model of an organism or community that the file does not name: 4 reactions and 5 genes.

reaction | equation | compartment | EC | gene rule | PMID
glyoxylate carboxy-lyase (dimerizing; tartronate-semialdehyde-forming) | H+ + 2 Glyoxalate => CO2 + Tartronate semialdehyde | cytosol | 4.1.1.47 | EABAIN_06315 or EABAIN_06475 or EABAIN_11345 | -
(R)-Glycerate:NAD+ oxidoreductase | H+ + Tartronate semialdehyde + NADH => NAD + Glycerate | cytosol | 1.1.1.60 | EABAIN_12165 | -
ATP:(R)-glycerate 2-phosphotransferase | ATP + Glycerate => H+ + ADP + 2-Phospho-D-glycerate | cytosol | 2.7.1.31 | EABAIN_04605 | -
(R)-Glycerate:NADP+ oxidoreductase | H+ + Tartronate semialdehyde + NADPH => NADP + Glycerate | cytosol | 1.1.1.60 | EABAIN_12165 | -

Genes: EABAIN_06315, EABAIN_06475, EABAIN_11345, EABAIN_12165, EABAIN_04605

Subsystem: glycolate and glyoxylate degradation I